Arachidonic acid metabolism in Comamonas testosteroni (strain CNB-2)
Subsystem of Path2Models BMID000000141217, a genome-scale metabolic model of Comamonas testosteroni (strain CNB-2). It holds 4 reactions and 4 genes.
The model assigns no subsystems; reactions are grouped by the KEGG pathway of their KEGG reaction, so a group may be only a fragment of its pathway. Arrows are two-way because the pipeline did not curate directions.

1. Glutathione: 15-HPETE oxidoreductase, EC 1.11.1.9
   15(S)-HPETE(1-) + 2 glutathione <=> glutathione disulfide(2-) + H2O + 15(S)-HETE(1-)  (intracellular)
   Genes: CtCNB1_4681

2. Glutathione: 5-HPETE oxidoreductase, EC 1.11.1.9
   2 glutathione + 5(S)-HPTE <=> glutathione disulfide(2-) + H2O + 5-hydroxy-6E,8Z,11Z,14Z-icosatetraenoate  (intracellular)
   Genes: CtCNB1_4681

3. Phosphatidylcholine 2-acylhydrolase, EC 3.1.1.4
   arachidonate + 1-acylglycerophosphocholine <=> a 1,2-diacyl-sn-glycero-3-phosphocholine + H2O  (intracellular)
   Genes: CtCNB1_0398

4. (5-Glutamyl)-peptide:amino-acid 5-glutamyltransferase, EC 2.3.2.2
   H(+) + an L-amino acid + leukotriene C4 <=> 5-L-glutamyl amino acid + leukotriene D4  (intracellular)
   Genes: CtCNB1_3707 or CtCNB1_4698

Genes: CtCNB1_4681, CtCNB1_0398, CtCNB1_3707, CtCNB1_4698